A KEGG organism pathway
Organism: Escherichia coli JJ1886 (Prokaryotes > Bacteria > Enterobacteria > Escherichia)
The steps and any description are KEGG's general ones. This genome's genes are matched to them by orthology.

Reaction sequence 1 (genes listed for only part of it)
(1) Sulfur-carrier protein => Adenylyl-[sulfur-carrier protein]. Sulfur-carrier protein + ATP <=> Adenylyl-[sulfur-carrier protein] + Diphosphate (R07459, EC 2.7.7.73). Catalysed by sulfur carrier protein ThiS adenylyltransferase: P423_22130.
(2) Adenylyl-[sulfur-carrier protein] => Thiocarboxy-[sulfur-carrier protein]. [Enzyme]-S-sulfanylcysteine + Adenylyl-[sulfur-carrier protein] + Reduced acceptor <=> AMP + Thiocarboxy-[sulfur-carrier protein] + [Enzyme]-cysteine + Acceptor (R07461, EC 2.8.1.4). Catalysed by tRNA uracil 4-sulfurtransferase: P423_02150.
(3) New starting compound: L-Tyrosine => Iminoglycine. L-Tyrosine + S-Adenosyl-L-methionine + Reduced acceptor <=> Iminoglycine + 4-Cresol + 5'-Deoxyadenosine + L-Methionine + Acceptor (R10246, EC 4.1.99.19). Catalysed by 2-iminoacetate synthase: thiH (P423_22115).
(4) 1-Deoxy-D-xylulose 5-phosphate + Iminoglycine + Thiocarboxy-[sulfur-carrier protein] => 2-[(2R,5Z)-2-Carboxy-4-methylthiazol-5(2H)-ylidene]ethyl phosphate. 1-Deoxy-D-xylulose 5-phosphate + Iminoglycine + Thiocarboxy-[sulfur-carrier protein] <=> 2-[(2R,5Z)-2-Carboxy-4-methylthiazol-5(2H)-ylidene]ethyl phosphate + Sulfur-carrier protein + 2 H2O (R10247, EC 2.8.1.10). Catalysed by thiazole synthase: P423_22120.
(5) 2-[(2R,5Z)-2-Carboxy-4-methylthiazol-5(2H)-ylidene]ethyl phosphate => 2-(2-Carboxy-4-methylthiazol-5-yl)ethyl phosphate. Reaction R09977. No gene is listed for this step.
(6) New starting compound: Aminoimidazole ribotide => 4-Amino-2-methyl-5-(phosphooxymethyl)pyrimidine. Aminoimidazole ribotide + S-Adenosyl-L-methionine <=> 4-Amino-2-methyl-5-(phosphooxymethyl)pyrimidine + 5'-Deoxyadenosine + L-Methionine + Formate + CO (R03472, EC 4.1.99.17). Catalysed by phosphomethylpyrimidine synthase: P423_22140.
(7) 4-Amino-2-methyl-5-(phosphooxymethyl)pyrimidine => 4-Amino-5-hydroxymethyl-2-methylpyrimidine diphosphate. ATP + 4-Amino-2-methyl-5-(phosphooxymethyl)pyrimidine <=> ADP + 4-Amino-5-hydroxymethyl-2-methylpyrimidine diphosphate (R04509, EC 2.7.4.7). Catalysed by hydroxymethylpyrimidine/phosphomethylpyrimidine kinase: P423_11860.
(8) 4-Amino-5-hydroxymethyl-2-methylpyrimidine diphosphate + 2-(2-Carboxy-4-methylthiazol-5-yl)ethyl phosphate => Thiamin monophosphate. 4-Amino-5-hydroxymethyl-2-methylpyrimidine diphosphate + 2-(2-Carboxy-4-methylthiazol-5-yl)ethyl phosphate <=> Thiamin monophosphate + Diphosphate + CO2 (R10712, EC 2.5.1.3). Catalysed by thiamine-phosphate pyrophosphorylase: P423_22135.
(9) Thiamin monophosphate => Thiamin diphosphate. ATP + Thiamin monophosphate <=> ADP + Thiamin diphosphate (R00617, EC 2.7.4.16). Catalysed by thiamine-monophosphate kinase: P423_02120.

Reaction sequence 2
(1) 5-(2-Hydroxyethyl)-4-methylthiazole => 4-Methyl-5-(2-phosphooxyethyl)thiazole. ATP + 5-(2-Hydroxyethyl)-4-methylthiazole <=> ADP + 4-Methyl-5-(2-phosphooxyethyl)thiazole (R04448, EC 2.7.1.50). Catalysed by hydroxyethylthiazole kinase: P423_11865.
(2) New starting compound: 4-Amino-5-hydroxymethyl-2-methylpyrimidine => 4-Amino-2-methyl-5-(phosphooxymethyl)pyrimidine. ATP + 4-Amino-5-hydroxymethyl-2-methylpyrimidine <=> ADP + 4-Amino-2-methyl-5-(phosphooxymethyl)pyrimidine (R03471, EC 2.7.1.49). Catalysed by hydroxymethylpyrimidine/phosphomethylpyrimidine kinase: P423_11860.
(3) 4-Amino-2-methyl-5-(phosphooxymethyl)pyrimidine => 4-Amino-5-hydroxymethyl-2-methylpyrimidine diphosphate. Reaction R04509 (P423_11860), as in step 7 of reaction sequence 1.
(4) 4-Amino-5-hydroxymethyl-2-methylpyrimidine diphosphate + 4-Methyl-5-(2-phosphooxyethyl)thiazole => Thiamin monophosphate. 4-Amino-5-hydroxymethyl-2-methylpyrimidine diphosphate + 4-Methyl-5-(2-phosphooxyethyl)thiazole <=> Diphosphate + Thiamin monophosphate (R03223, EC 2.5.1.3). Catalysed by thiamine-phosphate pyrophosphorylase: P423_22135.

Further reactions
* Thiamin monophosphate => Thiamine. Thiamin monophosphate + H2O <=> Thiamine + Orthophosphate (R02135, EC 3.1.3.1, 3.1.3.100). Catalysed by alkaline phosphatase: P423_01950; ribosome biogenesis GTPase / thiamine phosphate phosphatase: P423_23180.
* Thiamin diphosphate => Thiamin monophosphate. Thiamin diphosphate + H2O <=> Thiamin monophosphate + Orthophosphate (R00615, EC 3.6.1.-). Catalysed by ribosome biogenesis GTPase / thiamine phosphate phosphatase: P423_23180.
* Thiamin diphosphate => Thiamin triphosphate. Thiamin diphosphate + ADP <=> Thiamin triphosphate + AMP (R11319, EC 2.7.4.3). Catalysed by adenylate kinase: adk (P423_02410).
* Thiamine => Thiamin monophosphate. ATP + Thiamine <=> ADP + Thiamin monophosphate (R02134, EC 2.7.1.89). Catalysed by thiamine kinase: thiK (P423_05945).
* D-Glyceraldehyde 3-phosphate + Pyruvate => 1-Deoxy-D-xylulose 5-phosphate. Pyruvate + D-Glyceraldehyde 3-phosphate <=> 1-Deoxy-D-xylulose 5-phosphate + CO2 (R05636, EC 2.2.1.7). Catalysed by 1-deoxy-D-xylulose-5-phosphate synthase: P423_02135.
* [Enzyme]-cysteine + L-Cysteine => [Enzyme]-S-sulfanylcysteine. [Enzyme]-cysteine + L-Cysteine <=> [Enzyme]-S-sulfanylcysteine + L-Alanine (R07460, EC 2.8.1.7). Catalysed by cysteine desulfurase: P423_13880.

This pathway is Thiamine metabolism - Escherichia coli JJ1886.
KEGG pathway ecoj00730
Class: Metabolism > Metabolism of cofactors and vitamins

Modules complete in this genome
* Thiamine biosynthesis, prokaryotes, AIR (+ DXP/tyrosine) => TMP/TPP (M00127)
* Thiamine salvage pathway, HMP/HET => TMP (M00899)
